Cell wall biosynthesis in Escherichia coli KTE192
Subsystem of AGORA2 Escherichia coli KTE192, a genome-scale metabolic model of Escherichia coli KTE192, version 2.01. It holds 41 reactions and 38 genes.

reaction | equation | compartment | EC | gene rule | PMID
R07384 | CMP + 2 H+ + Plasmenylethanolamine <=> 1-Alkenyl-2-acylglycerol + CDP-ethanolamine(1-) | cytosol | - | WP_000964134.1 or A13U_RS18965 | -
Ethanolamine ammonia-lyase | Ethanolamine => Acetaldehyde + Ammonium | cytosol | 4.3.1.7 | (A13U_RS07770 or WP_000769961.1) or (WP_000372364.1 or A13U_RS07775) or (A13U_RS13970 or WP_000423737.1) | -
Ethanolamine phosphorylase | Ethanolamine + phosphate => (2-Aminoethyl)phosphonate + Hydrogen peroxide | cytosol | 4.99.1.- | A13U_RS03265 | -
glucosamine-1-phosphate N-acetyltransferase | Acetyl-CoA + D-Glucosamine 1-phosphate => N-Acetyl-D-glucosamine 1-phosphate + CoA + H+ | cytosol | 2.3.1.157 | 1181738.3.4318_5_4.peg | -
glutamine synthetase (uaaAgld) | ATP + Ammonium + Undecaprenyl-diphospho-N-acetylmuramoyl-(N-acetylglucosamine)-L-alanyl-D-glutamyl-L-lysyl-D-alanyl-D-alanine => ADP + H+ + phosphate + Undecaprenyl-diphospho-N-acetylmuramoyl-(N-acetylglucosamine)-L-alanyl-D-glutaminyl-L-lysyl-D-alanyl-D-alanine | cytosol | 6.3.1.2 | A13U_RS00530 | -
3-hydroxybutyryl-CoA dehydrogenase | 3-hydroxyadipyl-CoA + NAD+ => 2 H+ + NADH + 3-Oxoadipyl-CoA | cytosol | 1.1.1.157 | - | -
Hexadecanoyl(palmitoyl)-glycerol-3-phosphate O-acyltransferase | Glycerol 3-phosphate + fa6coa,Iso-C16:0 CoA Isohexadecanoyl-CoA <=> 1-hexadecanoyl-sn-glycerol 3-phosphate + CoA | cytosol | - | (WP_001272796.1 or A13U_RS21445) or (A13U_RS14175 and A13U_RS04740) | -
dTDP-4-oxo-6-deoxy-D-glucose isomerase | dTDP-4-dehydro-6-deoxy-alpha-D-glucose(2-) <=> dTDP-3-oxo-6-deoxy-alpha-D-glucose | cytosol | - | WP_001608541.1 | -
phosphoglucosamine mutase | D-Glucosamine 1-phosphate <=> D-Glucosamine 6-phosphate | cytosol | 5.4.2.10 | 1181738.3.3720_3.peg | -
Stearoyl-glycerol-3-phosphate O-acyltransferase | Glycerol 3-phosphate + Stearoyl-CoA (n-C18:0CoA) => 1-octadecanoyl-sn-glycerol 3-phosphate + CoA | cytosol | - | (WP_001272796.1 or A13U_RS21445) or (A13U_RS14175 and A13U_RS04740) | -
Tetradecanoyl-CoA(myristoyl)-glycerol-3-phosphate O-acyltransferase | Glycerol 3-phosphate + Tetradecanoyl-CoA (n-C14:0CoA) <=> 1-tetradecanoyl-sn-glycerol 3-phosphate + CoA | cytosol | - | (A13U_RS21445 or WP_001272796.1) or (A13U_RS14175 and A13U_RS04740) | -
dTDP-4-amino-4,6-dideoxy-D-glucose transaminase | dTDP-4-dehydro-6-deoxy-alpha-D-glucose(2-) + L-glutamate => 2-Oxoglutarate + dTDP-4-amino-4,6-dideoxy-D-galactose | cytosol | 2.6.1.59 | A13U_RS00980 | -
dTDP-4-amino-4,6-dideoxy-D-glucose acetyltransferase | Acetyl-CoA + dTDP-4-amino-4,6-dideoxy-D-galactose => CoA + dTDP-4-acetamido-4,6-dideoxy-D-galactose + H+ | cytosol | 2.3.1.210 | A13U_RS00985 | -
DTDP-4-Dehydrorhamnose 3, 5-Epimerase | dTDP-4-dehydro-6-deoxy-alpha-D-glucose(2-) => dTDP-4-dehydro-6-deoxy-L-mannose(2-) | cytosol | 5.1.3.13 | - | -
TDP-4-keto-6-deoxyhexose 3,4-isomerase | dTDP-4-oxo-2,6-dideoxy-L-mannose <=> dTDP 1-ester with 2,6-dideoxy-L-erythro-hexopyranos-3-ulose | cytosol | - | WP_001608541.1 | -
myristoyl-lipoteichoic acid synthesis (n=24), linked, N-acetylglucosamine substituted | Myristoyllipoteichoic acid (n=24), linked, unsubstituted + 24 UDP-N-acetyl-alpha-D-glucosamine(2-) <=> 24 H+ + Myristoyllipoteichoic acid (n=24), linked, N-acetyl-D-glucosamine + 24 UDP | cytosol | 2.7.8.- | A13U_RS01015 | -
palmitoyl-lipoteichoic acid synthesis (n=24), linked, N-acetylglucosamine substituted | Palmitoyllipoteichoic acid (n=24), linked, unsubstituted + 24 UDP-N-acetyl-alpha-D-glucosamine(2-) <=> 24 H+ + Palmitoyllipoteichoic acid (n=24), linked, N-acetyl-D-glucosamine + 24 UDP | cytosol | 2.7.8.- | A13U_RS01015 | -
stearoyl-lipoteichoic acid synthesis (n=24), linked, N-acetylglucosamine substituted | Stearoyllipoteichoic acid (n=24), linked, unsubstituted + 24 UDP-N-acetyl-alpha-D-glucosamine(2-) <=> 24 H+ + Stearoyllipoteichoic acid (n=24), linked, N-acetyl-D-glucosamine + 24 UDP | cytosol | 2.7.8.- | A13U_RS01015 | -
anteisopentadecanoyl-lipoteichoic acid synthesis (n=24), linked, N-acetylglucosamine substituted | Anteisopentadecanoyllipoteichoic acid (n=24), linked, unsubstituted + 24 UDP-N-acetyl-alpha-D-glucosamine(2-) <=> Anteisopentadecanoyllipoteichoic acid (n=24), linked, N-acetyl-D-glucosamine + 24 H+ + 24 UDP | cytosol | 2.7.8.- | A13U_RS01015 | -
anteisoheptadecanoyl-lipoteichoic acid synthesis (n=24), linked, N-acetylglucosamine substituted | Anteisoheptadecanoyllipoteichoic acid (n=24), linked, unsubstituted + 24 UDP-N-acetyl-alpha-D-glucosamine(2-) <=> Anteisoheptadecanoyllipoteichoic acid (n=24), linked, N-acetyl-D-glucosamine + 24 H+ + 24 UDP | cytosol | 2.7.8.- | A13U_RS01015 | -
isotetradecanoyl-lipoteichoic acid synthesis (n=24), linked, N-acetylglucosamine substituted | Isotetradecanoyllipoteichoic acid (n=24), linked, unsubstituted + 24 UDP-N-acetyl-alpha-D-glucosamine(2-) <=> 24 H+ + Isotetradecanoyllipoteichoic acid (n=24), linked, N-acetyl-D-glucosamine + 24 UDP | cytosol | 2.7.8.- | A13U_RS01015 | -
isopentadecanoyl-lipoteichoic acid synthesis (n=24), linked, N-acetylglucosamine substituted | Isopentadecanoyllipoteichoic acid (n=24), linked, unsubstituted + 24 UDP-N-acetyl-alpha-D-glucosamine(2-) <=> 24 H+ + Isopentadecanoyllipoteichoic acid (n=24), linked, N-acetyl-D-glucosamine + 24 UDP | cytosol | 2.7.8.- | A13U_RS01015 | -
isohexadecanoyl-lipoteichoic acid synthesis (n=24), linked, N-acetylglucosamine substituted | Isohexadecanoyllipoteichoic acid (n=24), linked, unsubstituted + 24 UDP-N-acetyl-alpha-D-glucosamine(2-) <=> 24 H+ + Isohexadecanoyllipoteichoic acid (n=24), linked, N-acetyl-D-glucosamine + 24 UDP | cytosol | 2.7.8.- | A13U_RS01015 | -
isoheptadecanoyl-lipoteichoic acid synthesis (n=24), linked, N-acetylglucosamine substituted | Isoheptadecanoyllipoteichoic acid (n=24), linked, unsubstituted + 24 UDP-N-acetyl-alpha-D-glucosamine(2-) <=> 24 H+ + Isoheptadecanoyllipoteichoic acid (n=24), linked, N-acetyl-D-glucosamine + 24 UDP | cytosol | 2.7.8.- | A13U_RS01015 | -
UDP-N-acetylenolpyruvoylglucosamine reductase | H+ + NADPH + UDP-N-acetyl-3-O-(1-carboxyvinyl)-D-glucosamine => NADP+ + UDP-N-acetylmuramate | cytosol | 1.1.1.158 | WP_001016654.1 or A13U_RS21810 | -
UDP-N-acetylmuramoyl-L-alanine synthetase | L-alanine + ATP + UDP-N-acetylmuramate => ADP + H+ + phosphate + UDP-N-acetylmuramoyl-L-alanine | cytosol | 6.3.2.8 | A13U_RS18945 or (WP_000919226.1 or WP_000030925.1) | -
UDP-N-acetylmuramoyl-L-alanyl-D-glutamate synthetase | ATP + D-Glutamate + UDP-N-acetylmuramoyl-L-alanine => ADP + H+ + phosphate + UDP-N-acetylmuramoyl-L-alanyl-D-glutamate | cytosol | 6.3.2.9 | A13U_RS18960 | -
UDP-N-acetylmuramoyl-L-alanyl-D-glutamate:L-lysine ligase | ATP + L-lysine + UDP-N-acetylmuramoyl-L-alanyl-D-glutamate <=> ADP + H+ + phosphate + UDP-N-acetylmuramoyl-L-alanyl-alpha-D-glutamyl-L-lysine | cytosol | - | WP_000192752.1 or A13U_RS05640 | -
UDP-N-acetylmuramoyl-L-alanyl-D-glutamyl-meso-2,6-diaminopimelate synthetase | meso-2,6-Diaminoheptanedioate + ATP + UDP-N-acetylmuramoyl-L-alanyl-D-glutamate => ADP + H+ + phosphate + UDP-N-acetylmuramoyl-L-alanyl-D-gamma-glutamyl-meso-2,6-diaminopimelate | cytosol | 6.3.2.13 | A13U_RS18975 | -
UDP-N-acetylmuramoyl-L-alanyl-D-glutamyl-meso-2,6-diaminopimeloyl-D-alanyl-D-alanine synthetase | D-Alanyl-D-alanine + ATP + UDP-N-acetylmuramoyl-L-alanyl-D-gamma-glutamyl-meso-2,6-diaminopimelate => ADP + H+ + phosphate + UDP-N-acetylmuramoyl-L-alanyl-D-glutamyl-meso-2,6-diaminopimeloyl-D-alanyl-D-alanine | cytosol | 6.3.2.15 | - | -
phospho-N-acetylmuramoyl-pentapeptide-transferase (meso-2,6-diaminopimelate) | Undecaprenyl phosphate + UDP-N-acetylmuramoyl-L-alanyl-D-glutamyl-meso-2,6-diaminopimeloyl-D-alanyl-D-alanine => Undecaprenyl-diphospho-N-acetylmuramoyl-L-alanyl-D-glutamyl-meso-2,6-diaminopimeloyl-D-alanyl-D-alanine + UMP | cytosol | 2.7.8.13 | WP_000964134.1 or A13U_RS18965 | -
UDP-N-acetylglucosamine-N-acetylmuramyl-(pentapeptide)pyrophosphoryl-undecaprenol N-acetylglucosamine transferase | UDP-N-acetyl-alpha-D-glucosamine(2-) + Undecaprenyl-diphospho-N-acetylmuramoyl-L-alanyl-D-glutamyl-meso-2,6-diaminopimeloyl-D-alanyl-D-alanine => H+ + Undecaprenyl-diphospho-N-acetylmuramoyl-(N-acetylglucosamine)-L-ala-D-glu-meso-2,6-diaminopimeloyl-D-ala-D-ala + UDP | cytosol | 2.4.1.227 | WP_000016564.1 or A13U_RS18950 | -
glutamine synthetase (uaagmda) | ATP + Ammonium + Undecaprenyl-diphospho-N-acetylmuramoyl-(N-acetylglucosamine)-L-ala-D-glu-meso-2,6-diaminopimeloyl-D-ala-D-ala => ADP + H+ + phosphate + Undecaprenyl-diphospho-N-acetylmuramoyl-(N-acetylglucosamine)-L-alanyl-D-glutaminyl-meso-2,6-diaminopimeloyl-D-alanyl-D-alanine | cytosol | 6.3.1.2 | A13U_RS00530 | -
Peptidoglycan subunit synthesis | Peptidoglycan polymer (n-1 subunits) + H+ + Undecaprenyl-diphospho-N-acetylmuramoyl-(N-acetylglucosamine)-L-ala-D-glu-meso-2,6-diaminopimeloyl-D-ala-D-ala => Peptidoglycan polymer (n subunits) + CO2 + Undecaprenyl diphosphate | cytosol | - | A13U_RS18655 or A13U_RS03155 | -
undecaprenyl-diphosphatase | H2O + Undecaprenyl diphosphate => H+ + phosphate + Undecaprenyl phosphate | cytosol | 3.6.1.27 | WP_000892317.1 or A13U_RS04750 or WP_001305111.1 | -
UDP-N-acetylglucosamine:undecaprenylphosphate N-acetylglucosamine -1-phosphate transferase | UDP-N-acetyl-alpha-D-glucosamine(2-) + Undecaprenyl phosphate => UMP + Undecaprenyl diphospho N-acetyl-glucosamine | cytosol | 2.7.8.33 | A13U_RS01015 | -
phospho-N-acetylmuramoyl-pentapeptide-transferase (gamma-glutamate) | UDP-N-acetylmuramoyl-L-alanyl-gamma-D-glutamyl-L-lysyl-D-alanyl-D-alanine + Undecaprenyl phosphate => Undecaprenyl-diphospho-N-acetylmuramoyl-L-alanyl-gamma-D-glutamyl-L-lysyl-D-alanyl-D-alanine + UMP | cytosol | 2.7.8.13 | WP_000964134.1 or A13U_RS18965 | -
UDP-N-acetylglucosamine-N-acetylmuramyl-(pentapeptide)pyrophosphoryl-undecaprenol N-acetylglucosamine transferase | Undecaprenyl-diphospho-N-acetylmuramoyl-L-alanyl-gamma-D-glutamyl-L-lysyl-D-alanyl-D-alanine + UDP-N-acetyl-alpha-D-glucosamine(2-) => H+ + Undecaprenyl-diphospho-N-acetylmuramoyl-(N-acetylglucosamine)-L-alanyl-gamma-D-glutamyl-L-lysyl-D-alanyl-D-alanine + UDP | cytosol | 2.4.1.227 | A13U_RS18950 or WP_000016564.1 | -
glutamine synthetase (uaaGgla) | ATP + Ammonium + Undecaprenyl-diphospho-N-acetylmuramoyl-(N-acetylglucosamine)-L-alanyl-gamma-D-glutamyl-L-lysyl-D-alanyl-D-alanine => ADP + H+ + phosphate + Undecaprenyl-diphospho-N-acetylmuramoyl-(N-acetylglucosamine)-L-alanyl-D-isoglutaminyl-L-lysyl-D-alanyl-D-alanine | cytosol | 6.3.1.2 | A13U_RS00530 | -
Undecaprenyl diphosphate synthase | Farnesyl diphosphate + 8 Isopentenyl diphosphate => 8 Diphosphate + Undecaprenyl diphosphate | cytosol | 2.5.1.31 | A13U_RS18540 | -
URFGTT | 2-Octaprenyl-6-methoxy-1,4-benzoquinone + S-Adenosyl-L-methionine => 2-Octaprenyl-3-methyl-6-methoxy-1,4-benzoquinone + S-Adenosyl-L-homocysteine + H+ | cytosol | 2.1.1.- | 1181738.3.4437_13.peg | -